carve_LBmedium_Btheta (inestm28/BioinformaticsDissertation2022): PHAs Metabolism
Organism: an organism or community that the file does not name
33 reactions and 1 gene.
The model file names no subsystems; reactions are grouped by the subsystem or pathway that their identifiers have in BiGG, VMH, KEGG or MetaCyc, so a group may be only a fragment of its pathway.

reaction | equation | compartment | EC | gene rule | PMID
3HAACOAT80: 3 Hydroxyacyl ACPCoA Transacylase | (R)-3-Hydroxyoctanoyl-[acyl-carrier protein] + CoA <-> Acyl carrier protein + (R)-Hydroxyoctanoyl-CoA | cytosol | - | - | -
RECOAH3: 3 hydroxyacyl Coa dehydratase   3R  3 hydroxyoctanoyl CoA | (R)-Hydroxyoctanoyl-CoA <-> H2O + Trans-Oct-2-enoyl-CoA | cytosol | - | WP_004301986.1 | -
ACSPHAC101: R 3 Hydroxyacid Acyl CoA Synthetase  C101 | 3 Hydroxy 4Z decenic acid + ATP + CoA -> 3 Hydroxy 4Z decenoyl CoA + AMP + Diphosphate | cytosol | - | - | -
RECOAH26: 3 hydroxyacyl Coa dehydratase   R  3 hydroxy  4Z  decenyl CoA | 3 Hydroxy 4Z decenoyl CoA <-> 2 trans 4 cis decadienoyl CoA + H2O | cytosol | - | WP_004301986.1 | -
RECOAH10: 3 hydroxyacyl Coa dehydratase   3R  3 hydroxynonanoyl CoA | 3 Hydroxynonanoyl CoA <-> H2O + Nona 2 enoyl CoA | cytosol | - | WP_004301986.1 | -
RECOAH11: 3 hydroxyacyl Coa dehydratase   3R  3 hydroxyphenyldecanoyl CoA | 3 Hydroxyphenyldecanoyl CoA <-> H2O + Phenyl deca 2 enoyl CoA | cytosol | - | WP_004301986.1 | -
RECOAH12: 3 hydroxyacyl Coa dehydratase   3R  3 hydroxyphenylnonanoyl CoA | 3 Hydroxyphenylnonanoyl CoA <-> H2O + Phenyl nona 2 enoyl CoA | cytosol | - | WP_004301986.1 | -
RECOAH15: 3 hydroxyacyl Coa dehydratase   3R  3 hydroxyphenylhexanoyl CoA | 3 Hydroxyphenylhexanoyl CoA <-> H2O + Phenyl hexa 2 enoyl CoA | cytosol | - | WP_004301986.1 | -
RECOAH16: 3 hydroxyacyl Coa dehydratase   3R  3 hydroxyphenylpentanoyl CoA | 3 Hydroxyphenylpentanoyl CoA <-> H2O + Phenyl pent 2 enoyl CoA | cytosol | - | WP_004301986.1 | -
RECOAH17: 3 hydroxyacyl Coa dehydratase   3R  3 hydroxyphenylbutanoyl CoA | 3 Hydroxyphenylbutanoyl CoA <-> H2O + 4 Phenyl but 2 enoyl CoA | cytosol | - | WP_004301986.1 | -
RECOAH19: 3 hydroxyacyl Coa dehydratase   3R  3 hydroxy 6 acetylthiohexanoyl CoA | 3 Hydroxy 6 acetylthiohexanoyl CoA <-> 6 acetylthiohex 2 enoyl CoA + H2O | cytosol | - | WP_004301986.1 | -
RECOAH2: 3 hydroxyacyl Coa dehydratase   3R  3 hydroxyhexanoyl CoA | (R)-Hydroxyhexanoyl-CoA <-> H2O + Trans-Hex-2-enoyl-CoA | cytosol | - | WP_004301986.1 | -
RECOAH20: 3 hydroxyacyl Coa dehydratase   3R  3 hydroxy 4 acetylthiobutanoyl CoA | 3 Hydroxy 4 acetylthiobutanyl CoA <-> 4 acetylthiobut 2 enoyl CoA + H2O | cytosol | - | WP_004301986.1 | -
RECOAH21: 3 hydroxyacyl Coa dehydratase   3R  3 hydroxy  7Z  tetradecenyl CoA | (R)-3-hydroxy-cis-myristol-7-eoyl-CoA <-> H2O + Trans cis tetradeca 2 7 dienoyl CoA | cytosol | - | WP_004301986.1 | -
RECOAH22: 3 hydroxyacyl Coa dehydratase   3R  3 hydroxy  5Z  dodedecenyl CoA | (R)-Hydroxydodecanoyl-5-en-CoA <-> Trans cis dodedeca 2 5 dienoyl CoA + H2O | cytosol | - | WP_004301986.1 | -
RECOAH23: 3 hydroxyacyl Coa dehydratase   3R  3 hydroxy  5Z  tetradecenyl CoA | 3 hydroxy 5Z tetradecenyl CoA <-> H2O + Trans cis tetradeca 2 5 dienoyl CoA | cytosol | - | WP_004301986.1 | -
RECOAH24: 3 hydroxyacyl Coa dehydratase   3R  3 hydroxy 5Z 8Z  tetradecedienyl CoA | 3 hydroxy 5Z 8Z tetradecedienyl CoA <-> H2O + Trans cis cis tetradec 2 5 8 trienoyl CoA | cytosol | - | WP_004301986.1 | -
RECOAH25: 3 hydroxyacyl Coa dehydratase   R  3 hydroxy  6Z  dodedecenyl CoA | 3 hydroxy 6Z dodedecenyl CoA <-> Trans cis dodedec 2 6 dienoyl CoA + H2O | cytosol | - | WP_004301986.1 | -
RECOAH4: 3 hydroxyacyl Coa dehydratase   3R  3 hydroxydecanoyl CoA | (R)-Hydroxydecanoyl-CoA <-> Trans-Dec-2-enoyl-CoA + H2O | cytosol | - | WP_004301986.1 | -
RECOAH5: 3 hydroxyacyl Coa dehydratase   3R  3 hydroxydodecanoyl CoA | (R)-3-Hydroxydodecanoyl-CoA <-> Trans-Dodec-2-enoyl-CoA + H2O | cytosol | - | WP_004301986.1 | -
RECOAH6: 3 hydroxyacyl Coa dehydratase   3R  3 hydroxytetradecanoyl CoA | (R)-3-hydroxytetradecanoyl-coa <-> H2O + Trans-Tetradec-2-enoyl-CoA | cytosol | - | WP_004301986.1 | -
RECOAH7: 3 hydroxyacyl Coa dehydratase   3R  3 hydroxyhexadecanoyl CoA | 3 Hydroxyhexadecanoyl CoA <-> H2O + Trans-Hexadec-2-enoyl-CoA | cytosol | - | WP_004301986.1 | -
RECOAH8: 3 hydroxyacyl Coa dehydratase   3R  3 hydroxypentanoyl CoA | 3 Hydroxpypentoyl CoA <-> H2O + Pent-2-enoyl-CoA | cytosol | - | WP_004301986.1 | -
RECOAH9: 3 hydroxyacyl Coa dehydratase   3R  3 hydroxyheptanoyl CoA | 3 Hydroxyheptanoyl CoA <-> H2O + Hep 2 enoyl CoA | cytosol | - | WP_004301986.1 | -
RHACOAE100: R hydroxy acyl CoA thioesterase  C100 | (R)-Hydroxydecanoyl-CoA + H2O -> 3 hydroxydecanoic acid + CoA + H+ | cytosol | - | - | -
RHACOAE50: R hydroxy acyl CoA thioesterase  C50 | 3 Hydroxpypentoyl CoA + H2O -> 3 Hydroxypentanoic acid + CoA + H+ | cytosol | - | - | -
RHACOAE60: R hydroxy acyl CoA thioesterase  C60 | (R)-Hydroxyhexanoyl-CoA + H2O -> 3 hydroxyhexanoic acid + CoA + H+ | cytosol | - | - | -
RHACOAEP50: R hydroxy phenyl acyl CoA thioesterase  Phenyl C50 | 3 Hydroxyphenylpentanoyl CoA + H2O -> 3 Hydroxy 5 phenylpentanoic acic + CoA + H+ | cytosol | - | - | -
RHACOAEP60: R hydroxy phenyl acyl CoA thioesterase  Phenyl C60 | 3 Hydroxyphenylhexanoyl CoA + H2O -> 3 Hydroxy 6 phenylhexanoic acid + CoA + H+ | cytosol | - | - | -
RHACOARP70: R  Hydroxyacyl CoANADP oxidoreductase | 3 Oxophenylheptanoyl CoA + H+ + NADPH <-> 3 Hydroxyphenylheptanoyl CoA + NADP+ | cytosol | - | - | -
RECOAH14: 3 hydroxyacyl Coa dehydratase   3R  3 hydroxyphenylheptanoyl CoA | 3 Hydroxyphenylheptanoyl CoA <-> H2O + Phenyl hepta 2 enoyl CoA | cytosol | - | WP_004301986.1 | -
RHACOARP80: R  Hydroxyacyl CoANADP oxidoreductase | 3 Oxophenyloctanoyl CoA + H+ + NADPH <-> 3 Hydroxyphenyloctanoyl CoA + NADP+ | cytosol | - | - | -
RECOAH13: 3 hydroxyacyl Coa dehydratase   3R  3 hydroxyphenyloctanoyl CoA | 3 Hydroxyphenyloctanoyl CoA <-> H2O + Phenyl octa 2 enoyl CoA | cytosol | - | WP_004301986.1 | -